Benzoate degradation - Allobosea sp. NBC_00550
KEGG pathway bow00362
Organism: Allobosea sp. NBC_00550 (Prokaryotes > Bacteria > Alphaproteobacteria > Allobosea)
Derived from the reference map by orthology, which does not show that the pathway is active here.
Only part of this genome's gene assignments is listed here.
Class: Metabolism > Xenobiotics biodegradation and metabolism

[Reactions]
  Cyclohexane-1-carboxylate => trans-4-Hydroxycyclohexanecarboxylate. Cyclohexane-1-carboxylate + 2 Reduced ferredoxin + Oxygen + 2 H+ <=> trans-4-Hydroxycyclohexanecarboxylate + 2 Oxidized ferredoxin + H2O (R13327, EC 1.14.15.40). Catalysed by ferredoxin, 2Fe-2S: NWE53_00475.
  2-Hydroxymuconate <=> gamma-Oxalocrotonate (R03966, EC 5.3.2.6). Catalysed by 4-oxalocrotonate tautomerase: NWE53_23380.
  3-Oxoadipyl-CoA => Succinyl-CoA + Acetyl-CoA. Succinyl-CoA + Acetyl-CoA <=> CoA + 3-Oxoadipyl-CoA (R00829, EC 2.3.1.174). Catalysed by 3-oxoadipyl-CoA thiolase: pcaF (NWE53_24215).
  3,4-Dihydroxybenzoate => 3-Carboxy-cis,cis-muconate. 3,4-Dihydroxybenzoate + Oxygen <=> 3-Carboxy-cis,cis-muconate (R01631, EC 1.13.11.3). Catalysed by protocatechuate 3,4-dioxygenase, alpha subunit: pcaG (NWE53_05795); protocatechuate 3,4-dioxygenase, beta subunit: pcaH (NWE53_05800).
  4-Hydroxybenzoate <=> 3,4-Dihydroxybenzoate. 4-Hydroxybenzoate + Oxygen + NADPH + H+ <=> 3,4-Dihydroxybenzoate + NADP+ + H2O (R01298, EC 1.14.13.2). Catalysed by p-hydroxybenzoate 3-monooxygenase: pobA (NWE53_16415).
  3-Hydroxypimeloyl-CoA => 3-Oxopimeloyl-CoA. 3-Hydroxypimeloyl-CoA + NAD+ <=> 3-Oxopimeloyl-CoA + NADH + H+ (R05305, EC 1.1.1.35). Catalysed by 3-hydroxyacyl-CoA dehydrogenase / enoyl-CoA hydratase / 3-hydroxybutyryl-CoA epimerase: NWE53_25885.
  Crotonoyl-CoA => (S)-3-Hydroxybutanoyl-CoA. (S)-3-Hydroxybutanoyl-CoA <=> Crotonoyl-CoA + H2O (R03026, EC 4.2.1.17). Catalysed by 3-hydroxyacyl-CoA dehydrogenase / enoyl-CoA hydratase / 3-hydroxybutyryl-CoA epimerase: NWE53_25885.
  (S)-3-Hydroxybutanoyl-CoA => Acetoacetyl-CoA. (S)-3-Hydroxybutanoyl-CoA + NADP+ <=> Acetoacetyl-CoA + NADPH + H+ (R01976, EC 1.1.1.157). Catalysed by 3-hydroxybutyryl-CoA dehydrogenase: NWE53_15095.
